AGORA 1.03 Enterococcus saccharolyticus DSM8903: Nucleotide interconversion
Organism: Enterococcus saccharolyticus DSM8903
46 reactions and 21 genes.

1. deoxycytidine kinase (ADAD)
   ATP + Deoxycytidine <=> ADP + dCMP + H+  (cytosol)

2. Cytidylate Kinase (dCMP) (CYTK2), EC 2.7.4.13, 2.7.4.14, 2.7.4.25
   ATP + dCMP <=> ADP + dCDP  (cytosol)
   Genes: g.1031.peg.1076

3. Nucleoside-Diphosphate Kinase (ATP:dCDP) (NDPK7), EC 2.7.4.6
   ATP + dCDP <=> ADP + dCTP  (cytosol)

4. Adenylate Kinase (ADK1), EC 2.7.4.3
   AMP + ATP <=> 2 ADP  (cytosol)
   Genes: g.1031.peg.1927

5. Adenylate Cyclase (ADNCYC), EC 4.6.1.1
   ATP => 3,5-cyclic AMP(1-) + Diphosphate  (cytosol)
   Genes: g.1031.peg.1073 or g.1031.peg.1073

6. Adenosine Kinase (ADNK1), EC 2.7.1.20, 2.7.1.74
   Adenosine + ATP => ADP + AMP + H+  (cytosol)
   Genes: g.1031.peg.1294

7. ADPribose Diphosphatase (ADPRDP), EC 3.6.1.13
   ADPribose + H2O => AMP + 2 H+ + alpha-D-Ribose 5-phosphate  (cytosol)
   Genes: g.1031.peg.1226

8. Adenylosuccinate Synthase (ADSS), EC 6.3.4.4
   L-aspartate(1-) + GTP + IMP => N6-(1,2-Dicarboxyethyl)-AMP + GDP + 2 H+ + phosphate  (cytosol)
   Genes: g.1031.peg.1376

9. 3, 5-Bisphosphate Nucleotidase (BPNT), EC 3.1.3.7, 3.1.3.97
   H2O + adenosine 3,5-bismonophosphate(4-) => AMP + phosphate  (cytosol)
   Genes: unknown gene

10. ATPcytidine 5-Phosphotransferase (CYTDK1), EC 2.7.1.213, 2.7.1.48
   ATP + Cytidine => ADP + CMP + H+  (cytosol)
   Genes: g.1031.peg.2659

11. cytidine kinase (GTP) (CYTDK2), EC 2.7.1.213, 2.7.1.48
   Cytidine + GTP => CMP + GDP + H+  (cytosol)
   Genes: g.1031.peg.2659

12. Cytidylate Kinase (CMP) (CYTK1), EC 2.7.4.14, 2.7.4.25
   ATP + CMP <=> ADP + CDP  (cytosol)
   Genes: g.1031.peg.1076

13. Nucleoside-Diphosphate Kinase (ATP:CDP) (NDPK3), EC 2.7.4.6
   ATP + CDP <=> ADP + CTP  (cytosol)

14. ribonucleoside-triphosphate reductase (CTP) (RNTR3), EC 1.17.4.2
   CTP + Reduced thioredoxin => dCTP + H2O + Oxidized thioredoxin  (cytosol)
   Genes: g.1031.peg.2181

15. Deoxyuridine Phosphorylase (DURIPP), EC 2.4.2.1, 2.4.2.2, 2.4.2.3
   Deoxyuridine + phosphate <=> 2-Deoxy-D-ribose 1-phosphate + uracil  (cytosol)
   Genes: g.1031.peg.1873 or g.1031.peg.1251

16. IMP Dehydrogenase (IMPD), EC 1.1.1.205
   H2O + IMP + NAD+ => H+ + NADH + Xanthosine 5-phosphate  (cytosol)
   Genes: g.1031.peg.234

17. GMP Synthase (GMPS2), EC 6.3.5.2
   ATP + L-glutamine + H2O + Xanthosine 5-phosphate => AMP + L-glutamate(1-) + GMP + 2 H+ + Diphosphate  (cytosol)
   Genes: g.1031.peg.1708

18. Guanylate Kinase (GMP:ATP) (GK1), EC 2.7.4.8
   ATP + GMP <=> ADP + GDP  (cytosol)
   Genes: g.1031.peg.1805 or g.1031.peg.1805

19. guanylate kinase (GMPdATP) (GK2), EC 2.7.4.8
   dATP + GMP <=> dADP + GDP  (cytosol)
   Genes: g.1031.peg.1805

20. Nucleoside-Diphosphate Kinase (ATP:dADP) (NDPK8), EC 2.7.4.6
   ATP + dADP <=> ADP + dATP  (cytosol)

21. ATP:AMP Phosphotransferase Ec:2.7.4.11 (r0345)
   ATP + dAMP(2-) <=> ADP + dADP  (cytosol)
   Genes: g.1031.peg.1927

22. Nucleoside-Diphosphate Kinase (ATP:GDP) (NDPK1), EC 2.7.4.6
   ATP + GDP <=> ADP + GTP  (cytosol)

23. Nucleoside-Diphosphate Kinase (ATP:UDP) (NDPK2), EC 2.7.4.6
   ATP + UDP <=> ADP + UTP  (cytosol)

24. CTP Synthase (NH3) (CTPS1), EC 6.3.4.2
   ATP + Ammonium + UTP => ADP + CTP + 2 H+ + phosphate  (cytosol)
   Genes: g.1031.peg.1272 or g.1031.peg.1278

25. UTPcytidine 5-phosphotransferase (CYTDK4)
   Cytidine + UTP => CMP + H+ + UDP  (cytosol)
   Genes: g.1031.peg.2659

26. ribonucleoside-triphosphate reductase (UTP) (RNTR4), EC 1.17.4.2
   Reduced thioredoxin + UTP => dUTP + H2O + Oxidized thioredoxin  (cytosol)
   Genes: g.1031.peg.2181

27. Nucleoside-Diphosphate Kinase (ATP:dUDP) (NDPK6), EC 2.7.4.6
   ATP + dUDP <=> ADP + dUTP  (cytosol)

28. Purine-Nucleoside Phosphorylase (Adenosine) (PUNP1), EC 2.4.2.1
   Adenosine + phosphate <=> Adenine + alpha-D-Ribose 1-phosphate  (cytosol)
   Genes: g.1031.peg.1873

29. Purine-Nucleoside Phosphorylase (Xanthosine) (PUNP7), EC 2.4.2.-, 2.4.2.1
   phosphate + xanthosine <=> alpha-D-Ribose 1-phosphate + Xanthine  (cytosol)
   Genes: g.1031.peg.1873

30. ribonucleoside-triphosphate reductase (ATP) (RNTR1), EC 1.17.4.2
   ATP + Reduced thioredoxin => dATP + H2O + Oxidized thioredoxin  (cytosol)
   Genes: g.1031.peg.2181

31. ribonucleoside-triphosphate reductase (GTP) (RNTR2), EC 1.17.4.2
   GTP + Reduced thioredoxin => dGTP + H2O + Oxidized thioredoxin  (cytosol)
   Genes: g.1031.peg.2181

32. Nucleoside-Diphosphate Kinase (ATP:dGDP) (NDPK5), EC 2.7.4.6
   ATP + dGDP <=> ADP + dGTP  (cytosol)

33. Nucleoside triphosphate tripolyhydrolase (NTPTP1), EC 3.1.5.1
   dGTP + H2O => Deoxyguanosine + triphosphate(5-)  (cytosol)
   Genes: g.1031.peg.301 or g.1031.peg.274

34. ATP:Deoxyguanosine 5-Phosphotransferase (r0456)
   ATP + Deoxyguanosine => ADP + dGMP + H+  (cytosol)

35. Deoxyguanylate Kinase (dGMP:ATP) (DGK1), EC 2.7.4.12, 2.7.4.13, 2.7.4.8
   ATP + dGMP <=> ADP + dGDP  (cytosol)
   Genes: g.1031.peg.1805 or g.1031.peg.1805

36. adenylate kinase (Inorganic triphosphate) (ADK2), EC 2.7.4.3
   AMP + triphosphate(5-) <=> ADP + Diphosphate  (cytosol)
   Genes: g.1031.peg.1927

37. Sulfate Adenylyltransferase (SADT), EC 2.7.7.4
   ATP + H+ + sulfate => 5-adenylyl sulfate(2-) + Diphosphate  (cytosol)
   Genes: g.1031.peg.171 or g.1031.peg.613

38. Adenylyl-Sulfate Kinase (ADSK), EC 2.7.1.25
   5-adenylyl sulfate(2-) + ATP => ADP + H+ + Phosphoadenosine phosphosulfate  (cytosol)
   Genes: g.1031.peg.613

39. Thymidylate Synthase (TMDS), EC 2.1.1.45
   dUMP + 5,10-Methylenetetrahydrofolate => 7,8-Dihydrofolate + dTMP  (cytosol)
   Genes: unknown gene

40. DTMP Kinase (DTMPK), EC 2.7.4.12, 2.7.4.13, 2.7.4.9
   ATP + dTMP => ADP + dTDP  (cytosol)
   Genes: g.1031.peg.2462

41. Nucleoside-Diphosphate Kinase (ATP:dTDP) (NDPK4), EC 2.7.4.6
   ATP + dTDP <=> ADP + dTTP  (cytosol)

42. UMP Kinase (UMPK), EC 2.7.4.14, 2.7.4.22, 2.7.4.4
   ATP + UMP <=> ADP + UDP  (cytosol)
   Genes: g.1031.peg.1927 or g.1031.peg.1805

43. ATP:dUMP Phosphotransferase (URIDK3)
   ATP + dUMP <=> ADP + dUDP  (cytosol)
   Genes: g.1031.peg.1805

44. Guanosine Aminohydrolase (r1384), EC 3.5.4.15
   Guanosine + H2O + H+ <=> Ammonium + xanthosine  (cytosol)
   Genes: g.1031.peg.1489

45. ITPcytidine 5-phosphotransferase (CYTDK3)
   Cytidine + ITP(3-) => CMP + H+ + IDP(3-)  (cytosol)
   Genes: g.1031.peg.1076

46. Nucleoside-Diphosphate Kinase (ATP:IDP) (NDPK9), EC 2.7.4.6
   ATP + IDP(3-) <=> ADP + ITP(3-)  (cytosol)

Genes: g.1031.peg.1927, g.1031.peg.1073, g.1031.peg.1294, g.1031.peg.1226, g.1031.peg.613, g.1031.peg.1376, g.1031.peg.1272, g.1031.peg.1278, g.1031.peg.2659, g.1031.peg.1076, g.1031.peg.1805, g.1031.peg.2462, g.1031.peg.1873, g.1031.peg.1251, g.1031.peg.1708, g.1031.peg.234, g.1031.peg.301, g.1031.peg.274, g.1031.peg.2181, g.1031.peg.171, g.1031.peg.1489